One subsystem of 1357 (emmaatlls/git_repository_emma), a genome-scale metabolic model of an organism or community that the file does not name: 6 reactions and 1 gene.
The model file names no subsystems; reactions are grouped by the subsystem or pathway that their identifiers have in BiGG, VMH, KEGG or MetaCyc, so a group may be only a fragment of its pathway.

- H2O + Nicotinamide adenine dinucleotide - reduced -> (R)-NADHX in the cytosol. NADH hydratase, spontaneous (no gene).
- Adenosine 5'-(3-{5-[(2S)-5-carbamoyl-2-hydroxy-3,4-dihydropyridin-1-yl]-5-deoxy-?-D-ribofuranosyl} dihydrogen diphosphate) <-> (R)-NADHX in the cytosol. NADHX epimerase, encoded by DGOLGJ_04044.
- ADP + Adenosine 5'-(3-{5-[(2S)-5-carbamoyl-2-hydroxy-3,4-dihydropyridin-1-yl]-5-deoxy-?-D-ribofuranosyl} dihydrogen diphosphate) -> AMP + H+ + Nicotinamide adenine dinucleotide - reduced + Phosphate in the cytosol. NADHX dehydratase, encoded by DGOLGJ_04044.
- H2O + Nicotinamide adenine dinucleotide phosphate - reduced -> (R)-NADPHX in the cytosol. NADPH hydratase, spontaneous (no gene).
- (R)-NADPHX <-> (S)-NADPHX in the cytosol. NADPHX epimerase, encoded by DGOLGJ_04044.
- ADP + (S)-NADPHX -> AMP + H+ + Nicotinamide adenine dinucleotide phosphate - reduced + Phosphate in the cytosol. NADPHX dehydratase, encoded by DGOLGJ_04044.

Subsystem: Metabolite Repair